lane122s000600_bin.5.s (franciscozorrilla/soil_auxo): Transport, Outer Membrane
Organism: an organism or community that the file does not name
18 reactions and 7 genes.
The model file names no subsystems; reactions are grouped by the subsystem or pathway that their identifiers have in BiGG, VMH, KEGG or MetaCyc, so a group may be only a fragment of its pathway.

1. 3-methylbutanoic acid transport via diffusion (extracellular to periplasm)
   3-Methylbutanoic acid [extracellular space] ⇌ 3-Methylbutanoic acid [periplasm]
   Genes: NODE_34_length_4186_cov_1_444877_6 or NODE_47_length_3964_cov_1_500129_2

2. 4-hydroxybenzaldehyde transport via diffusion (extracellular to periplasm)
   4-Hydroxybenzaldehyde [extracellular space] ⇌ 4-Hydroxybenzaldehyde [periplasm]
   Genes: NODE_34_length_4186_cov_1_444877_6 or NODE_47_length_3964_cov_1_500129_2

3. Arsenate transporter (extracellular to periplasm)
   Arsenate [extracellular space] ⇌ Arsenate [periplasm]
   Genes: NODE_34_length_4186_cov_1_444877_6 or NODE_47_length_3964_cov_1_500129_2

4. Benzoate transport via diffusion (extracellular to periplasm)
   Benzoate [extracellular space] ⇌ Benzoate [periplasm]
   Genes: NODE_34_length_4186_cov_1_444877_6 or NODE_47_length_3964_cov_1_500129_2

5. Chloramphenicol transport via TolC system
   Chloramphenicol [periplasm] + H+ [periplasm] → Chloramphenicol [extracellular space] + H+ [cytosol]
   Genes: NODE_743_length_1718_cov_1_517367_1 and NODE_889_length_1573_cov_1_877674_1

6. Cromate transport via diffusion (extracellular to periplasm)
   Chromate [extracellular space] ⇌ Chromate [periplasm]
   Genes: NODE_34_length_4186_cov_1_444877_6 or NODE_47_length_3964_cov_1_500129_2

7. Doxorubicin transport via TolC system
   Doxorubicin [periplasm] + H+ [periplasm] → Doxorubicin [extracellular space] + H+ [cytosol]
   Genes: NODE_743_length_1718_cov_1_517367_1 and NODE_889_length_1573_cov_1_877674_1

8. Ferric-dicitrate transport via ton system (extracellular)
   Fe(III)dicitrate [extracellular space] + H+ [periplasm] → Fe(III)dicitrate [periplasm] + H+ [cytosol]
   Genes: NODE_445_length_2081_cov_1_514471_1

9. Fusidic acid transport via TolC system
   Fusidic acid [periplasm] + H+ [periplasm] → Fusidic acid [extracellular space] + H+ [cytosol]
   Genes: NODE_743_length_1718_cov_1_517367_1 and NODE_889_length_1573_cov_1_877674_1

10. Glutarate transport via diffusion  extracellular to periplasm
   Glutarate [extracellular space] ⇌ Glutarate [periplasm]

11. Guanine transport via diffusion (extracellular to periplasm)
   Guanine [extracellular space] ⇌ Guanine [periplasm]
   Genes: NODE_34_length_4186_cov_1_444877_6 or NODE_47_length_3964_cov_1_500129_2

12. L-cysteate transport via ABC system  (extracellular to periplasm)
   L-Cysteate [extracellular space] ⇌ L-Cysteate [periplasm]
   Genes: NODE_34_length_4186_cov_1_444877_6 or NODE_47_length_3964_cov_1_500129_2

13. Oxalate:Formate antiporter (extracellular to periplasm)
   Oxalate [extracellular space] ⇌ Oxalate [periplasm]
   Genes: NODE_34_length_4186_cov_1_444877_6 or NODE_47_length_3964_cov_1_500129_2

14. Propanol transport via diffusion (extracellular to periplasm)
   1-Propanol [extracellular space] ⇌ 1-Propanol [periplasm]
   Genes: NODE_34_length_4186_cov_1_444877_6 or NODE_47_length_3964_cov_1_500129_2

15. Salmochelin S4 Fe III transport via ton system extracellular
   H+ [periplasm] + Salmochelin-S4-Fe-III [extracellular space] → H+ [cytosol] + Salmochelin-S4-Fe-III [periplasm]
   Genes: NODE_475_length_2018_cov_1_929418_2 or NODE_80_length_3471_cov_1_857101_1

16. Tetracycline transport via TolC system
   H+ [periplasm] + Tetracycline [periplasm] → H+ [cytosol] + Tetracycline [extracellular space]
   Genes: NODE_743_length_1718_cov_1_517367_1 and NODE_889_length_1573_cov_1_877674_1

17. Novobiocin transport via diffusion (extracellular to periplasm)
   Novobiocin [extracellular space] ⇌ Novobiocin [periplasm]
   Genes: none (spontaneous)

18. Novobiocin transport via TolC system
   H+ [periplasm] + Novobiocin [periplasm] → H+ [cytosol] + Novobiocin [extracellular space]
   Genes: NODE_743_length_1718_cov_1_517367_1 and NODE_889_length_1573_cov_1_877674_1

Genes: NODE_34_length_4186_cov_1_444877_6, NODE_47_length_3964_cov_1_500129_2, NODE_743_length_1718_cov_1_517367_1, NODE_889_length_1573_cov_1_877674_1, NODE_445_length_2081_cov_1_514471_1, NODE_475_length_2018_cov_1_929418_2, NODE_80_length_3471_cov_1_857101_1